One subsystem of 1432_or_mb1_mdr_rdr_dp_mb2_lib_bz_fix (JorgeAEP/JorgeEspejel_MasterThesis), a genome-scale metabolic model of an organism or community that the file does not name: 6 reactions and 7 genes.
The model file names no subsystems; reactions are grouped by the subsystem or pathway that their identifiers have in BiGG, VMH, KEGG or MetaCyc, so a group may be only a fragment of its pathway.

1. 4HGLSD, EC 1.2.1.88
   L 4 Hydroxyglutamate semialdehyde + H2O + NAD+ <=> L erythro 4 Hydroxyglutamate + 2 H+ + NADH  (cytosol)

2. Dehydroglycine Hydratase
   Dehydroglycine + H2O + H+ => Glyoxylate + Ammonium  (cytosol)
   Genes: none (spontaneous)

3. Glyoxalate carboligase, EC 4.1.1.47
   2 Glyoxylate + H+ => 2-Hydroxy-3-oxopropanoate + CO2  (cytosol)
   Genes: KOCFGI_03290 or KOCFGI_05363

4. Glycolate dehydrogenase (NAD), EC 1.1.1.26, 1.1.1.29, 1.1.1.79
   Glyoxylate + H+ + NADH => Glycolate + NAD+  (cytosol)
   Genes: KOCFGI_02474 or KOCFGI_03344 or KOCFGI_04288

5. Glycolate dehydrogenase (NADP), EC 1.1.1.79
   Glyoxylate + H+ + NADPH => Glycolate + NADP+  (cytosol)
   Genes: KOCFGI_02474 or KOCFGI_03293 or KOCFGI_03344

6. Glycerate kinase, EC 2.7.1.31
   ATP + (R)-Glycerate => 3-Phospho-D-glycerate + ADP + H+  (cytosol)
   Genes: KOCFGI_04131

Genes: KOCFGI_03290, KOCFGI_05363, KOCFGI_04131, KOCFGI_02474, KOCFGI_03344, KOCFGI_04288, KOCFGI_03293

Subsystem: Glyoxylate Metabolism